sucrose biosynthesis III in an organism or community that the file does not name
Subsystem of C_beijerinckii_791 (DriesClose/Validation-PaRMMoSaHN), a genome-scale metabolic model of an organism or community that the file does not name. It holds 4 reactions and 1 gene.

- D-glucose-6-phosphate <-> D-fructose-6-phosphate in the cytosol. D-glucose-6-phosphate aldose-ketose-isomerase (EC 5.3.1.9), encoded by HFBJIN_01820.
- beta-D-Glucose 6-phosphate <-> D-fructose-6-phosphate in the cytosol. beta-D-Glucose 6-phosphate ketol-isomerase (EC 5.3.1.9), encoded by HFBJIN_01820.
- D-glucose-6-phosphate <-> beta-D-Glucose 6-phosphate in the cytosol. alpha-D-Glucose 6-phosphate ketol-isomerase (EC 5.3.1.9), encoded by HFBJIN_01820.
- 6-O-phosphonato-alpha-D-glucopyranose <-> 6-O-phosphonato-beta-D-fructofuranose in the cytosol. alpha-D-Glucose 6-phosphate ketol-isomerase (EC 5.3.1.9), encoded by HFBJIN_01820.